Organism: Proteus mirabilis ATCC 29906
Category: Metabolic
Propagated by homology from PW002049

## Description
Fructosamines are compounds that result from glycation reactions between a sugar and a primary amine, followed by isomerization via the Amadori rearrangement. In fructoselysine degradation, fructoselysine firstly converts to 1-[(5-Amino-5-carboxypentyl)amino]-1-deoxyfructose by protein frlC, and then 1-[(5-Amino-5-carboxypentyl)amino]-1-deoxyfructose is transformed to fructoselysine-6-phosphate by fructoselysine kinase which is powered by ATP. Fructoselysine-6-phosphate finally degrades to β-D-Glucose 6-phosphate and L-lysine by fructoselysine 6-phosphate deglycase.

Pathway: Fructoselysine and Psicoselysine Degradation (PW686203)